Lipopolysaccharide biosynthesis in Alistipes sp. HGB5
Subsystem of 908612.0 (lanl/friendlyNets), a genome-scale metabolic model of Alistipes sp. HGB5. It holds 18 reactions and 13 genes.
The model file names no subsystems; reactions are grouped by the subsystem or pathway that their identifiers have in BiGG, VMH, KEGG or MetaCyc, so a group may be only a fragment of its pathway.

- H2O + Phosphoenolpyruvate + D-Arabinose5-phosphate -> 3-Deoxy-D-manno-octulosonate8-phosphate + Phosphate in the cytosol. phosphoenolpyruvate:D-arabinose-5-phosphate C-(1-carboxyvinyl)transferase (phosphate-hydrolysing, 2-carboxy-2-oxoethyl-forming) (EC 2.5.1.55, 4.1.2.16), encoded by EFR56739.1.
- H2O + 3-Deoxy-D-manno-octulosonate8-phosphate -> KDO + Phosphate in the cytosol. 3-Deoxy-D-manno-octulosonate-8-phosphate 8-phosphohydrolase (EC 3.1.3.45), encoded by EFR56309.1.
- CTP + KDO -> CMP-KDO + PPi + H+ in the cytosol. CTP:3-deoxy-D-manno-octulosonate cytidylyltransferase (EC 2.7.7.38), encoded by EFR56712.1.
- KDO-lipid IV(A) + CMP-KDO <-> CMP + H+ + kdo2-lipid iva in the cytosol. CMP-3-deoxy-D-manno-oct-2-ulosonate:(KDO)-lipid IVA 3-deoxy-D-manno-oct-2-ulosonate transferase (EC 2.4.99.13), encoded by EFR56628.1.
- kdo2-lipid iva + Dodecanoyl-ACP -> Lauroyl-KDO2-lipid IV(A) + ACP in the cytosol. Endotoxin Synthesis (lauroyl transferase) (EC 2.3.1.-, 2.3.1.241), encoded by EFR57302.1.
- Lauroyl-KDO2-lipid IV(A) + Myristoyl-ACP -> kdo2-lipid a + ACP in the cytosol. Endotoxin Synthesis (myristoyl transferase) (EC 2.3.1.-), no gene assigned.
- CMP-KDO + Lipid IV(A) <-> CMP + H+ + KDO-lipid IV(A) in the cytosol. CMP-3-deoxy-D-manno-oct-2-ulosonate:lipid IVA 3-deoxy-D-manno-oct-2-ulosonate transferase (EC 2.4.99.12), encoded by EFR56628.1.
- UDP-N-acetylglucosamine + H+ + HMA -> UDP-3-O-(beta-hydroxymyristoyl)-N-acetylglucosamine + ACP in the cytosol. (R)-3-Hydroxytetradecanoly-[acyl-carrier-protein]:UDP-N-acetyl-glucosamine 3-O-(3-hydroxytetradecanoyl)transferase (EC 2.3.1.129), encoded by EFR58041.1 or EFR59077.1 or EFR56549.1.
- UDP-3-O-(beta-hydroxymyristoyl)-N-acetylglucosamine + H2O <-> Acetate + UDP-3-O-(beta-hydroxymyristoyl)-D-glucosamine in the cytosol. UDP-3-O-[(3R)-3-hydroxymyristoyl]-N-acetylglucosamine amidohydrolase (EC 3.5.1.108), encoded by EFR58049.1.
- UDP-3-O-(beta-hydroxymyristoyl)-D-glucosamine + HMA -> UDP-2,3-bis(3-hydroxytetradecanoyl)glucosamine + ACP in the cytosol. (3R)-3-hydroxymyristoyl-[acyl-carrier protein]:UDP-3-O-[(3R)-3-hydroxymyristoyl]-alpha-D-glucosamine N-acetyltransferase (EC 2.3.1.191), encoded by EFR57534.1.
- UDP-2,3-bis(3-hydroxytetradecanoyl)glucosamine + Lipid X <-> UDP + Lipid A disaccharide in the cytosol. UDP-2,3-bis(3-hydroxytetradecanoyl)glucosamine:2,3-bis-(3-hydroxytetradecanoyl)-alpha-D-glucosaminyl-1-phosphate 2,3-bis(3-hydroxytetradecanoyl)-glucosaminyltransferase (EC 2.4.1.182), encoded by EFR57748.1.
- Lipid A disaccharide + ATP -> Lipid IV(A) + ADP + H+ in the cytosol. ATP:2,3,2',3'-tetrakis(3-hydroxytetradecanoyl)-D-glucosaminyl-beta-D-1,6-glucosaminyl-alpha-phosphate 4-O'-phosphotransferase (EC 2.7.1.130), encoded by EFR57023.1.
- H2O + UDP-2,3-bis(3-hydroxytetradecanoyl)glucosamine -> 2 H+ + UMP + Lipid X in the cytosol. UDP-2,3-bis[(3R)-3-hydroxymyristoyl]-alpha-D-glucosamine 2,3-bis[(3R)-3-hydroxymyristoyl]-beta-D-glucosaminyl 1-phosphate phosphohydrolase (EC 3.6.1.54), encoded by EFR58786.1.
- Sedoheptulose7-phosphate -> D-Glycero-D-manno-heptose7-phosphate in the cytosol. D-glycero-beta-D-manno-heptose-7-phosphate aldose-ketose-isomerase (EC 5.3.1.28), no gene assigned.
- D-Glycero-D-manno-heptose7-phosphate + ATP -> D-Glycero-D-manno-heptose1-7-bisphosphate + ADP + H+ in the cytosol. ATP:D-glycero-beta-D-manno-heptose 7-phosphate 1-phosphotransferase (EC 2.7.1.167), no gene assigned.
- H2O + D-Glycero-D-manno-heptose1-7-bisphosphate -> D-Glycero-D-manno-heptose1-phosphate + Phosphate in the cytosol. D-glycero-beta-D-manno-heptose 1,7-bisphosphate 7-phosphohydrolase (EC 3.1.3.82), no gene assigned.
- ATP + D-Glycero-D-manno-heptose1-phosphate -> ADP-D-glycero-D-manno-heptose + PPi in the cytosol. ATP:D-glycero-beta-D-manno-heptose 1-phosphate adenylyltransferase (EC 2.7.7.70), no gene assigned.
- ADP-D-glycero-D-manno-heptose -> ADP-L-glycero-D-manno-heptose in the cytosol. ADP-D-glycero-D-manno-heptose 6-epimerase (EC 5.1.3.20), no gene assigned.

Genes: EFR57023.1, EFR56739.1, EFR56309.1, EFR57748.1, EFR57534.1, EFR58049.1, EFR56712.1, EFR57302.1, EFR56628.1, EFR58041.1, EFR59077.1, EFR56549.1, EFR58786.1